HEME SYNTHESIS in an organism or community that the file does not name
Subsystem of iCHO2291_ec (LewisLabUCSD/iCHO3K), a genome-scale metabolic model of an organism or community that the file does not name. It holds 15 reactions and 13 genes.

- L-ascorbate + 2 Fe3+ -> 2 H+ + dehydroascorbic acid + 2 Fe2+ in the extracellular. Fe(III) reduction (ascorbate) (EC 1.-.-.-), encoded by 100767807.
- 3 O2 + 5 H+ + 3 NADPH(-4) + Protoheme -> 3 H2O + 3 NADP(-3) + Biliverdin(2-); Dehydrobilirubin + carbon monoxide + Fe2+ in the cytoplasm. Heme oxygenase 1 (EC 1.14.14.18), encoded by (100756872) or (100773727).
- H+ + NADPH(-4) + Biliverdin(2-); Dehydrobilirubin -> NADP(-3) + bilirubin(2-) in the cytoplasm. Nad(p)h biliverdin reductase (EC 1.3.1.24), encoded by (100768929) or (100751522).
- H+ + NADH(2-) + Biliverdin(2-); Dehydrobilirubin -> NAD(1-) + bilirubin(2-) in the cytoplasm. Nadh biliverdin reductase (EC 1.3.1.24), encoded by (100768929) or (100751522).
- 2 5-Amino-4-oxopentanoate -> 2 H2O + H+ + Porphobilinogen in the cytoplasm. porphobilinogen synthase (EC 4.2.1.24), encoded by 100752314.
- H2O + 4 Porphobilinogen -> 4 Ammonium + Hydroxymethylbilane in the cytoplasm. hydroxymethylbilane synthase (EC 2.5.1.61), encoded by 100757819.
- Hydroxymethylbilane -> H2O + Uroporphyrinogen III in the cytoplasm. uroporphyrinogen-III synthase (EC 4.2.1.75), encoded by 100757472.
- 4 H+ + Uroporphyrinogen III -> 4 CO2 + Coproporphyrinogen III in the cytoplasm. uroporphyrinogen decarboxylase (uroporphyrinogen III) (EC 4.1.1.37), encoded by 100753284.
- O2 + 2 H+ + Coproporphyrinogen III -> 2 H2O + 2 CO2 + Protoporphyrinogen IX in the cytoplasm. coproporphyrinogen oxidase (O2 required) (EC 1.3.3.3), encoded by 100772187.
- Protoporphyrinogen IX [cytoplasm] <-> Protoporphyrinogen IX [mitochondrion]. protoporphyrinogen IX mitochondrial transport, no gene assigned.
- 3 O2 + 2 Protoporphyrinogen IX -> 6 H2O + 2 Protoporphyrin in the mitochondrion. protoporphyrinogen oxidase, mitochondrial (EC 1.3.3.4), encoded by 100767777.
- Protoporphyrin + Fe2+ -> 2 H+ + Protoheme in the mitochondrion. Ferrochelatase, mitochondrial (EC 4.99.1.1), encoded by 100764152.
- 4 H+ + uroporphyrinogen I(8-) -> 4 CO2 + coproporphyrinogen I(4-) in the extracellular. Uroporphyrinogen decarboxylase (uroporphyrinogen I) (EC 4.1.1.37), no gene assigned.
- NADH(2-) + 2 Fe3+ -> H+ + NAD(1-) + 2 Fe2+ in the cytoplasm. Ferric-chelate reductase (EC 1.16.1.7), encoded by 100756307.
- H+ + NADPH(-4) + FAD -> NADP(-3) + FADH2 in the cytoplasm. flavin reductase (NADPH) (EC 1.5.1.30), encoded by (100768929) or (100751522).

Genes: 100768929, 100751522, 100772187, 100764152, 100767807, 100757819, 100756872, 100773727, 100752314, 100767777, 100757472, 100753284, 100756307